A KEGG organism pathway
Organism: Bacillus subtilis subsp. natto BEST195 (Prokaryotes > Bacteria > Bacilli > Bacillus)
Derived from the reference map by orthology, which does not show that the pathway is active here.

[Reaction sequence 1 (genes listed for only part of it)]
Step 1: L-Glutamate => 4-Aminobutanoate. Reaction R00261. No gene is listed for this step.
Step 2: 4-Aminobutanoate <=> Succinate semialdehyde. 4-Aminobutanoate + 2-Oxoglutarate <=> Succinate semialdehyde + L-Glutamate (R01648, EC 2.6.1.19). Catalysed by 4-aminobutyrate aminotransferase / (S)-3-amino-2-methylpropionate transaminase / 5-aminovalerate transaminase: gabT (BSNT_06732).
Step 3: Succinate semialdehyde => Succinate. Succinate semialdehyde + NAD+ + H2O <=> Succinate + NADH + H+ (R00713, EC 1.2.1.16). Catalysed by succinate-semialdehyde dehydrogenase / glutarate-semialdehyde dehydrogenase: gabD (BSNT_06733). Alternatively: Succinate semialdehyde + NADP+ + H2O <=> Succinate + NADPH + H+ (R00714, EC 1.2.1.16, 1.2.1.79). Catalysed by succinate-semialdehyde dehydrogenase / glutarate-semialdehyde dehydrogenase: gabD.

[Further reactions]
  L-Glutamate <=> Ammonia + 2-Oxoglutarate. L-Glutamate + NAD+ + H2O <=> 2-Oxoglutarate + Ammonia + NADH + H+ (R00243, EC 1.4.1.2). Catalysed by glutamate dehydrogenase: gudB (BSNT_08697), rocG (BSNT_10439).
  L-Glutamate <=> Ammonia + 2-Oxoglutarate. L-Glutamate + NADP+ + H2O <=> 2-Oxoglutarate + Ammonia + NADPH + H+ (R00248, EC 1.4.1.13). Catalysed by glutamate synthase (NADPH) large chain: gltA (BSNT_08435); glutamate synthase (NADPH) small chain: gltD (BSNT_08434).
  L-Glutamine + 2-Oxoglutarate => L-Glutamate. 2 L-Glutamate + NADP+ <=> L-Glutamine + 2-Oxoglutarate + NADPH + H+ (R00114, EC 1.4.1.13). Catalysed by glutamate synthase (NADPH) large chain: gltA; glutamate synthase (NADPH) small chain: gltD.
  L-Glutamate => L-Glutamine. ATP + L-Glutamate + Ammonia <=> ADP + Orthophosphate + L-Glutamine (R00253, EC 6.3.1.2). Catalysed by glutamine synthetase: glnA (BSNT_08265).
  L-Glutamine => Ammonia + L-Glutamate. L-Glutamine + H2O <=> L-Glutamate + Ammonia (R00256, EC 3.5.1.2, 6.3.5.5). Catalysed by glutaminase: ybgJ (BSNT_06553), ylaM (BSNT_07987); carbamoyl-phosphate synthase large subunit: carB (BSNT_07559), carB (BSNT_08063); carbamoyl-phosphate synthase small subunit: carA (BSNT_07558), pyrAA (BSNT_08062); phosphoribosylformylglycinamidine synthase subunit PurQ / glutaminase: purQ (BSNT_07022).
  L-Glutamine => Carbamoyl phosphate. 2 ATP + L-Glutamine + HCO3- + H2O <=> 2 ADP + Orthophosphate + L-Glutamate + Carbamoyl phosphate (R00575, EC 6.3.5.5). Catalysed by carbamoyl-phosphate synthase large subunit: carB; carbamoyl-phosphate synthase small subunit: carA, pyrAA.
  2-Oxoglutaramate => 2-Oxoglutarate. 2-Oxoglutaramate + H2O <=> 2-Oxoglutarate + Ammonia (R00269, EC 3.5.1.3). Catalysed by omega-amidase: ykrU (BSNT_07848).
  L-Glutamine => D-Glucosamine 6-phosphate. L-Glutamine + D-Fructose 6-phosphate <=> L-Glutamate + D-Glucosamine 6-phosphate (R00768, EC 2.6.1.16). Catalysed by glutamine---fructose-6-phosphate transaminase (isomerizing): glmS (BSNT_06488).
  L-Glutamine => 5-Phosphoribosylamine. 5-Phosphoribosylamine + Diphosphate + L-Glutamate <=> L-Glutamine + 5-Phospho-alpha-D-ribose 1-diphosphate + H2O (R01072, EC 2.4.2.14). Catalysed by amidophosphoribosyltransferase: purF (BSNT_07024).
  (S)-1-Pyrroline-5-carboxylate <=> L-Glutamate. (S)-1-Pyrroline-5-carboxylate + NAD+ + 2 H2O <=> L-Glutamate + NADH + H+ (R00707, EC 1.2.1.88). Catalysed by 1-pyrroline-5-carboxylate dehydrogenase: ycgN (BSNT_06650), rocA (BSNT_10437).
  (S)-1-Pyrroline-5-carboxylate <=> L-Glutamate. (S)-1-Pyrroline-5-carboxylate + NADP+ + 2 H2O <=> L-Glutamate + NADPH + H+ (R00708, EC 1.2.1.88). Catalysed by 1-pyrroline-5-carboxylate dehydrogenase: ycgN, rocA.
  Pyruvate => L-Alanine. L-Alanine + NAD+ + H2O <=> Pyruvate + Ammonia + NADH + H+ (R00396, EC 1.4.1.1). Catalysed by alanine dehydrogenase: ald (BSNT_09656).
  2-Oxosuccinamate => Oxaloacetate. 2-Oxosuccinamate + H2O <=> Oxaloacetate + Ammonia (R00348, EC 3.5.1.3). Catalysed by omega-amidase: ykrU.
  L-Aspartate <=> Oxaloacetate. L-Aspartate + 2-Oxoglutarate <=> Oxaloacetate + L-Glutamate (R00355, EC 2.6.1.1). Catalysed by aspartate aminotransferase: aspB (BSNT_08631); aspartate aminotransferase: BSNT_07390.
  L-Aspartate => Oxaloacetate. L-Aspartate + H2O + Oxygen <=> Oxaloacetate + Ammonia + Hydrogen peroxide (R00357, EC 1.4.3.16, 1.4.3.2). Catalysed by L-aspartate oxidase: nadB (BSNT_09190); L-amino-acid oxidase: yobN (BSNT_08461).
  L-Asparagine => L-Aspartate. L-Asparagine + H2O <=> L-Aspartate + Ammonia (R00485, EC 3.5.1.1). Catalysed by L-asparaginase: yccC (BSNT_06585), ansA (BSNT_08780).
  L-Aspartate => Fumarate. L-Aspartate <=> Fumarate + Ammonia (R00490, EC 4.3.1.1). Catalysed by aspartate ammonia-lyase: aspA (BSNT_08779).
  L-Aspartate <=> L-Asparagine. ATP + L-Aspartate + L-Glutamine + H2O <=> AMP + Diphosphate + L-Asparagine + L-Glutamate (R00578, EC 6.3.5.4). Catalysed by asparagine synthase (glutamine-hydrolysing): asnO (BSNT_07526), asnB (BSNT_09477).
  L-Aspartate => N6-(1,2-Dicarboxyethyl)-AMP. GTP + IMP + L-Aspartate <=> GDP + Orthophosphate + N6-(1,2-Dicarboxyethyl)-AMP (R01135, EC 6.3.4.4). Catalysed by adenylosuccinate synthase: purA (BSNT_10759).
  N6-(1,2-Dicarboxyethyl)-AMP => Fumarate. N6-(1,2-Dicarboxyethyl)-AMP <=> Fumarate + AMP (R01083, EC 4.3.2.2). Catalysed by adenylosuccinate lyase: purB (BSNT_07019).
  L-Aspartate => N-Carbamoyl-L-aspartate. Carbamoyl phosphate + L-Aspartate <=> Orthophosphate + N-Carbamoyl-L-aspartate (R01397, EC 2.1.3.2). Catalysed by aspartate carbamoyltransferase catalytic subunit: pyrB (BSNT_08060).
  L-Aspartate => N-(L-Arginino)succinate. ATP + L-Citrulline + L-Aspartate <=> AMP + Diphosphate + N-(L-Arginino)succinate (R01954, EC 6.3.4.5). Catalysed by argininosuccinate synthase: argG (BSNT_09360).
  N-(L-Arginino)succinate => Fumarate. N-(L-Arginino)succinate <=> Fumarate + L-Arginine (R01086, EC 4.3.2.1). Catalysed by argininosuccinate lyase: argH (BSNT_09359).

This pathway is Alanine, aspartate and glutamate metabolism - Bacillus subtilis subsp. natto BEST195.
KEGG pathway bso00250
Class: Metabolism > Amino acid metabolism
